One subsystem of CA1 (SystemsBioinformatics/pub-data), a genome-scale metabolic model of Pseudomonas putida KT2440: 23 reactions and 26 genes.
The model file names no subsystems; reactions are grouped by the subsystem or pathway that their identifiers have in BiGG, VMH, KEGG or MetaCyc, so a group may be only a fragment of its pathway.

reaction | equation | compartment | EC | gene rule | PMID
4-Coumarate:Coa Ligase (AMP-Forming) | ATP + CoA + Trans 4 Hydroxycinnamate → AMP + Diphosphate + P coumaroyl CoA C30H38N7O18P3S1 | cytosol | 6.2.1.12 | PP_3356 | -
Enoyl CoA hydratasealdolase | H2O + P coumaroyl CoA C30H38N7O18P3S1 → Acetyl-CoA + 4-Hydroxybenzaldehyde | cytosol | - | PP_3358 | -
4 hydroxybenzoate NADPHoxygen oxidoreductase  3 hydroxylating | O2 + H+ + NADPH + 4-Hydroxybenzoate → H2O + NADP+ + 3,4-Dihydroxybenzoate | cytosol | 1.14.13.33 | PP_3537 | -
Protocatechuate 3 4 dioxygenase | O2 + 3,4-Dihydroxybenzoate → 2 H+ + Cis,cis-Butadiene-1,2,4-tricarboxylate | cytosol | 1.13.11.3 | PP_4655 and PP_4656 | -
MUCCY kt | H+ + Cis,cis-Butadiene-1,2,4-tricarboxylate → 4-Carboxymuconolactone | cytosol | 5.5.1.2 | PP_1379 | -
4CMLCL kt | H+ + 4-Carboxymuconolactone → CO2 + 5-Oxo-4,5-dihydrofuran-2-acetate | cytosol | 4.1.1.44 | PP_1381 | -
Mucolactone isomerase | Mucolactone ⇌ 5-Oxo-4,5-dihydrofuran-2-acetate | cytosol | 5.3.3.4 | PP_3714 | -
3-oxoadipate enol-lactone hydrolase | H2O + 5-Oxo-4,5-dihydrofuran-2-acetate → H+ + 3-Oxoadipate | cytosol | 3.1.1.24 | PP_1380 | -
3-oxoadipate CoA-transferase | Succinyl-CoA + 3-Oxoadipate → 3-Oxoadipyl-CoA + Succinate | cytosol | 2.8.3.6 | PP_3951 and PP_3952 | -
Benzoate 1,2-dioxygenase | O2 + H+ + NADH + Benzoate → NAD+ + Cis-1,2-Dihydroxycyclohexa-3,5-diene-1-carboxylate | cytosol | 1.14.12.10 | PP_0315 or PP_2641 or (PP_3161 and PP_3162 and PP_3163) | -
1,2-dihydrodihydroxybenzoate dehydrogenase | NAD+ + Cis-1,2-Dihydroxycyclohexa-3,5-diene-1-carboxylate → NADH + CO2 + Catechol | cytosol | 1.3.1.25 | PP_3164 | -
Catechol 1,2-dioxygenase; | O2 + Catechol → 2 H+ + Cis,cis-Muconate | cytosol | 1.13.11.1 | PP_3166 or PP_3713 | -
Muconate cycloisomerase | H+ + Cis,cis-Muconate ⇌ Mucolactone | cytosol | 5.5.1.1 | PP_2831 or PP_3715 | -
Feruloyl coenzyme A synthetase  AMP forming | ATP + CoA + 3,4-Dihydroxy-trans-cinnamate → AMP + Diphosphate + Caffeoyl-CoA | cytosol | 6.2.1.12 | PP_3356 | -
Enoyl CoA hydratasealdolase | H2O + Caffeoyl-CoA → Acetyl-CoA + 3,4-dihydroxybenzaldehyde | cytosol | - | PP_3358 | -
VNDH 3 | H2O + NAD+ + 3,4-dihydroxybenzaldehyde → 2 H+ + NADH + 3,4-Dihydroxybenzoate | cytosol | - | PP_3357 | -
Coniferyl alcohol dehydrogenase | NAD+ + Coniferol → H+ + NADH + Coniferyl aldehyde | cytosol | - | - | -
Coniferyl aldehyde dehydrogenase | H2O + NAD+ + Coniferyl aldehyde → 2 H+ + NADH + Ferulate | cytosol | 1.2.1.68 | PP_5120 | -
Feruloyl coenzyme A synthetase  AMP forming | ATP + CoA + Ferulate → AMP + Diphosphate + Feruloyl-CoA | cytosol | 6.2.1.34 | PP_3356 | -
Enoyl coa hydratasealdolase | H2O + Feruloyl-CoA → Acetyl-CoA + Vanillin | cytosol | 4.1.2.41 | PP_3358 | -
VanillinNAD oxidoreductase | H2O + NAD+ + Vanillin → 2 H+ + NADH + Vanillate | cytosol | 1.2.1.67 | PP_3357 | -
Vanillateoxygen oxidoreductase  demethylating | O2 + H+ + NADH + Vanillate → H2O + NAD+ + Formaldehyde + 3,4-Dihydroxybenzoate | cytosol | 1.14.13.82 | PP_3736 and PP_3737 | -
Dehydroshikimate dehydratase | 3-Dehydroshikimate → H2O + 3,4-Dihydroxybenzoate | cytosol | 4.2.1.118 | PP_2554 | -

Genes: PP_3951, PP_3952, PP_3356, PP_1381, PP_3537, PP_0315, PP_2641, PP_3161, PP_3162, PP_3163, PP_3164, PP_3358, PP_3166, PP_3713, PP_5120, PP_2554, PP_2831, PP_3715, PP_1379, PP_3714, PP_1380, PP_4655, PP_4656, PP_3357, PP_3736, PP_3737

Subsystem: Aromatic Compounds Degradation, B Ketoadipate pathway